One subsystem of AGORA2 Cutibacterium acnes HL110PA4, a genome-scale metabolic model of Cutibacterium acnes HL110PA4, version 2.01: 15 reactions and 23 genes.

1. 1,4-beta-D-Glucan glucohydrolase, EC 3.2.1.21
   cellobiose + Water → 2 D-glucose  (cytosol)
   Genes: HMPREF9578_RS07785 or WP_002513684.1
   MetaNetX MNXR6106

2. Maltose phosphorylase, EC 2.4.1.8
   Maltose + hydrogenphosphate ⇌ beta D-Glucose 1-phosphate + D-glucose  (cytosol)
   Genes: HMPREF9578_RS08150 and HMPREF9578_RS08150
   MetaNetX MNXR93724

3. alpha,alpha-Trehalose:orthophosphate beta-D-glucosyltransferase, EC 2.4.1.64
   hydrogenphosphate + Trehalose ⇌ beta D-Glucose 1-phosphate + D-glucose  (cytosol)
   Genes: HMPREF9578_RS08150 and HMPREF9578_RS08150
   MetaNetX MNXR93767

4. Sucrose:sucrose 1F-beta-D-fructosyltransferase
   2 Sucrose ⇌ 1F-beta-D-Fructosylsucrose + D-glucose  (cytosol)
   Genes: WP_002514680.1 or HMPREF9578_RS00930

5. glycogen phosphorylase
   Glycogen + hydrogenphosphate → D-Glucose 1-phosphate  (cytosol)
   Genes: HMPREF9578_RS05335 or WP_002512786.1
   MetaNetX MNXR93939

6. 3 phospho D glyceroyl phosphate alpha D glucose 1 phosphate 6 phosphotransferase
   3-Phospho-D-glyceroyl phosphate + D-Glucose 1-phosphate ⇌ 3-Phospho-D-glycerate + Alpha-D-Glucose 1,6-bisphosphate  (cytosol)
   Genes: WP_032499749.1 or WP_002532461.1 or HMPREF9578_RS05260
   MetaNetX MNXR33785

7. alpha,alpha-trehalose-phosphate synthase (UDP-forming), EC 2.4.1.15
   D-Glucose 6-phosphate + UDPglucose → proton + alpha,alpha-Trehalose 6-phosphate + UDP  (cytosol)
   Genes: HMPREF9578_RS07445
   MetaNetX MNXR69996

8. trehalose-phosphatase, EC 3.1.3.12
   Water + alpha,alpha-Trehalose 6-phosphate → hydrogenphosphate + Trehalose  (cytosol)
   Genes: HMPREF9578_RS07450
   MetaNetX MNXR5121

9. maltose trehalose isomerase, EC 5.4.99.16
   Trehalose ⇌ Maltose  (cytosol)
   Genes: HMPREF9578_RS00655 or WP_002514099.1
   MetaNetX MNXR3648

10. Amylomaltase (maltotriose), EC 2.4.1.25
   Maltose + maltotriose → D-glucose + Maltotetraose  (cytosol)
   Genes: HMPREF9578_RS00940
   MetaNetX MNXR94163

11. Amylomaltase (maltotetraose), EC 2.4.1.25
   Maltose + Maltotetraose → D-glucose + maltopentaose  (cytosol)
   Genes: HMPREF9578_RS00940
   MetaNetX MNXR94164

12. Amylomaltase (maltopentaose), EC 2.4.1.25
   Maltose + maltopentaose → D-glucose + Maltohexaose  (cytosol)
   Genes: HMPREF9578_RS00940
   MetaNetX MNXR94165

13. Amylomaltase (maltohexaose), EC 2.4.1.25
   Maltose + Maltohexaose → D-glucose + maltoheptaose  (cytosol)
   Genes: HMPREF9578_RS00940
   MetaNetX MNXR94166

14. Alpha-Glucosidase, EC 3.2.1.20
   Water + Maltose → 2 D-glucose  (cytosol)
   Genes: (HMPREF9578_RS03295 or WP_002514406.1 or HMPREF9578_RS05800) or HMPREF9578_RS0111600 or (HMPREF9578_RS02685 or WP_002514269.1)
   KEGG R00028; MetaNetX MNXR101350

15. Alpha, Alpha-Trehalase, EC 3.2.1.28
   Water + Trehalose → 2 D-glucose  (cytosol)
   Genes: WP_002533188.1 or HMPREF9578_RS05795
   KEGG R06103; MetaNetX MNXR95163

Subsystem: Starch and sucrose metabolism